Pathway: Phosphotransferase system (PTS) - Escherichia coli O8 IAI1 (commensal)
KEGG pathway ecr02060
Organism: Escherichia coli O8 IAI1 (commensal) (Prokaryotes > Bacteria > Enterobacteria > Escherichia)
Derived from the reference map by orthology, which does not show that the pathway is active here.
Class: Environmental Information Processing > Membrane transport

The phosphoenolpyruvate (PEP)-dependent phosphotransferase system (PTS) is a major mechanism used by bacteria for uptake of carbohydrates, particularly hexoses, hexitols, and disaccharides, where the source of energy is from PEP. The PTS consists of two general components, enzyme I (EI) and histidine phosphocarrier protein (HPr), and of membrane-bound sugar specific permeases (enzymes II). Each enzyme II (EII) complex consists of one or two hydrophobic integral membrane domains (domains C and D) and two hydrophilic domains (domains A and B). EII complexes may exist as distinct proteins or as a single multidomain protein. The PTS catalyzes the uptake of carbohydrates and their conversion into their respective phosphoesters during transport. There are four successive phosphoryl transfers in the PTS. Initial autophosphorylation of EI, using PEP as a substrate, is followed by transfer of the phosphoryl group from EI to HPr. EIIA catalyzes the self-phosphoryl transfer from HPr after which the phosphoryl group is transferred to histidine or cysteine residues of EIIB. The sugar is transported through the membrane-bound EIIC and is phosphorylated by the appropriate sugar-specific EIIB.

Interactions and regulation (reference wiring, genes placed by orthology):
- ptsI activates ptsH by phosphorylation.
- ptsH activates the complex of crr + ptsG, nagE, the complex of malX + crr, bglF, the complex of ascF + crr, the complex of treB + crr, the complex of murP + crr, the complex of chbC/ECIAI1_1549 [celB] + chbB/ECIAI1_1550 [celA] + chbA/ECIAI1_1548 [celC], cmtB/cmtA/mtlA, mngA, the complex of manZ + manY + manX, the complex of agaV + ECIAI1_3283 [agaE] + ECIAI1_3282 [agaW] + ECIAI1_3284 [agaF], the complex of agaB + ECIAI1_3284 [agaF] + agaD + agaC, the complex of srlE + srlB + srlA, the complex of gatB + gatC + gatA, the complex of ulaA + ulaC + ulaB and the complex of ECIAI1_3066 [dgaB] + ECIAI1_3067 [dgaA] + ECIAI1_3064 [dgaD] + ECIAI1_3065 [dgaC] by phosphorylation.
- The complex of crr + ptsG is linked to D-Glucose 6-phosphate (relation type not given).
- The complex of manZ + manY + manX is linked to D-Mannose 6-phosphate (relation type not given).
- nagE is linked to N-Acetyl-D-glucosamine 6-phosphate (relation type not given).
- The complex of malX + crr is linked to Maltose 6'-phosphate/D-Glucose 6-phosphate (relation type not given).
- bglF is linked to Arbutin 6-phosphate/Salicin 6-phosphate (relation type not given).
- The complex of ascF + crr is linked to Arbutin 6-phosphate/Salicin 6-phosphate/6-Phospho-beta-D-glucosyl-(1,4)-D-glucose (relation type not given).
- The complex of agaB + ECIAI1_3284 [agaF] + agaD + agaC is linked to D-Galactosamine 6-phosphate (relation type not given).
- The complex of agaV + ECIAI1_3283 [agaE] + ECIAI1_3282 [agaW] + ECIAI1_3284 [agaF] is linked to N-Acetyl-D-galactosamine 6-phosphate (relation type not given).
- The complex of murP + crr is linked to N-Acetylmuramic acid 6-phosphate (relation type not given).
- The complex of treB + crr is linked to alpha,alpha'-Trehalose 6-phosphate (relation type not given).
- The complex of ECIAI1_3066 [dgaB] + ECIAI1_3067 [dgaA] + ECIAI1_3064 [dgaD] + ECIAI1_3065 [dgaC] is linked to D-Glucosaminate-6-phosphate (relation type not given).
- The complex of gatB + gatC + gatA is linked to Galactitol 1-phosphate (relation type not given).
- The complex of srlE + srlB + srlA is linked to Sorbitol 6-phosphate (relation type not given).
- mngA is linked to 2-O-(6-Phospho-alpha-mannosyl)-D-glycerate (relation type not given).
- cmtB/cmtA/mtlA is linked to D-Mannitol 1-phosphate (relation type not given).
- The complex of ulaA + ulaC + ulaB is linked to L-Ascorbate 6-phosphate (relation type not given).
- The complex of chbC/ECIAI1_1549 [celB] + chbB/ECIAI1_1550 [celA] + chbA/ECIAI1_1548 [celC] is linked to N,N'-Diacetylchitobiose 6'-phosphate/6-Phospho-beta-D-glucosyl-(1,4)-D-glucose (relation type not given).
- ptsI activates fruB/ptsH by phosphorylation.
- fruB/ptsH activates fruA by phosphorylation.
- D-Glucose is linked to the complex of crr + ptsG (relation type not given).
- D-Mannose is linked to the complex of manZ + manY + manX (relation type not given).
- fruK is linked to beta-D-Fructose 1,6-bisphosphate (relation type not given).
- N-Acetyl-D-glucosamine is linked to nagE (relation type not given).
- Maltose/D-Glucose is linked to the complex of malX + crr (relation type not given).
- ptsP activates npr by phosphorylation.
- npr activates ptsN by phosphorylation.
- Arbutin/Salicin is linked to bglF (relation type not given).
- Arbutin/Salicin/Cellobiose is linked to the complex of ascF + crr (relation type not given).
- N-Acetyl-D-galactosamine is linked to the complex of agaV + ECIAI1_3283 [agaE] + ECIAI1_3282 [agaW] + ECIAI1_3284 [agaF] (relation type not given).
- D-Galactosamine is linked to the complex of agaB + ECIAI1_3284 [agaF] + agaD + agaC (relation type not given).
- Nitrogen is linked to ptsN (relation type not given).
- alpha,alpha-Trehalose is linked to the complex of treB + crr (relation type not given).
- N-Acetylmuramate is linked to the complex of murP + crr (relation type not given).
- D-Sorbitol is linked to the complex of srlE + srlB + srlA (relation type not given).
- Galactitol is linked to the complex of gatB + gatC + gatA (relation type not given).
- 2-Amino-2-deoxy-D-gluconate is linked to the complex of ECIAI1_3066 [dgaB] + ECIAI1_3067 [dgaA] + ECIAI1_3064 [dgaD] + ECIAI1_3065 [dgaC] (relation type not given).
- Mannitol is linked to cmtB/cmtA/mtlA (relation type not given).
- 2-O-(alpha-D-Mannosyl)-D-glycerate is linked to mngA (relation type not given).
- Ascorbate is linked to the complex of ulaA + ulaC + ulaB (relation type not given).
- Cellobiose/Chitobiose is linked to the complex of chbC/ECIAI1_1549 [celB] + chbB/ECIAI1_1550 [celA] + chbA/ECIAI1_1548 [celC] (relation type not given).

Genes:
- ptsI (ECIAI1_2474): PEP-protein phosphotransferase of PTS system (enzyme I) [K08483; EC 2.7.3.9]
- ptsH (ECIAI1_2473): phosphohistidinoprotein-hexose phosphotransferase component of PTS system (Hpr) [K02784]
- crr (ECIAI1_2475): glucose-specific enzyme IIA component of PTS [K02777; EC 2.7.1.-]
- ptsG (ECIAI1_1137): fused glucose-specific PTS enzymes: IIBcomponent; IIC component [K02779; EC 2.7.1.199]
- nagE (ECIAI1_0657): fused N-acetyl glucosamine specific PTS enzymes: IIC component; IIB component; IIA component [K02804; EC 2.7.1.193]
- malX (ECIAI1_1672): fused maltose and glucose-specific PTS enzymes: IIB and IIC components [K02791; EC 2.7.1.199, 2.7.1.208]
- bglF (ECIAI1_3902): fused beta-glucoside-specific PTS enzymes: IIA component; IIB component; IIC component [K02757; EC 2.7.1.-]
- ascF (ECIAI1_2807): fused cellobiose/arbutin/salicin-specific PTS enzymes: IIB component; IIC component [K02753; EC 2.7.1.-]
- ECIAI1_3861: putative PTS system alpha-glucoside-specific EIICB component [K02750; EC 2.7.1.208, 2.7.1.-]
- treB (ECIAI1_4472): fused trehalose(maltose)-specific PTS enzyme: IIB component; IIC component [K02819; EC 2.7.1.201]
- murP (ECIAI1_2486): putative fused PTS enzymes: IIB component; IIC component [K11192; EC 2.7.1.192]
- cmtB (ECIAI1_3059): putative mannitol-specific enzyme IIA component of PTS [K02798; EC 2.7.1.197]
- cmtA (ECIAI1_3058): fused mannitol-specific PTS enzymes: IIB component; IIC component [K02800; EC 2.7.1.197]
- mtlA (ECIAI1_3769): fused mannitol-specific PTS enzymes: IIA components; IIB components; IIC components [K02800; EC 2.7.1.197]
- mngA (ECIAI1_0704): fused 2-O-a-mannosyl-D-glycerate specific PTS enzymes: IIA component; IIB component; IIC component [K11200; EC 2.7.1.195]
- chbA (ECIAI1_1796): N,N'-diacetylchitobiose-specific enzyme IIA component of PTS [K02759; EC 2.7.1.196, 2.7.1.205]
- ECIAI1_1548: putative phosphotransferase system PTS, lactose/cellobiose-specific IIA subunit [K02759; EC 2.7.1.196, 2.7.1.205]
- chbB (ECIAI1_1798): N,N'-diacetylchitobiose-specific enzyme IIB component of PTS [K02760; EC 2.7.1.196, 2.7.1.205]
- ECIAI1_1550: putative cellobiose-specific phosphotransferase enzyme IIB component [K02760; EC 2.7.1.196, 2.7.1.205]
- chbC (ECIAI1_1797): N,N'-diacetylchitobiose-specific enzyme IIC component of PTS [K02761]
- ECIAI1_1549: putative phosphotransferase system IIC component [K02761]
- manX (ECIAI1_1886): fused mannose-specific PTS enzymes: IIA component; IIB component [K02794; EC 2.7.1.191]
- manY (ECIAI1_1887): mannose-specific enzyme IIC component of PTS [K02795]
- manZ (ECIAI1_1888): mannose-specific enzyme IID component of PTS [K02796]
- ECIAI1_3284: putative phosphotransferase system enzyme subunit (N-acetyl-galactosamine / galactosamine PTS system enzyme IIA component) [K02744; EC 2.7.1.-]
- agaV (ECIAI1_3281): N-acetylgalactosamine-specific enzyme IIB component of PTS [K02745; EC 2.7.1.-]
- ECIAI1_3282: putative enzyme IIC component of PTS [K02746]
- ECIAI1_3283: putative hexose/hexosamine family PTS permease IID component [K02747]
- agaB (ECIAI1_3288): N-acetylgalactosamine-specific enzyme IIB component of PTS [K10984; EC 2.7.1.-]
- agaC (ECIAI1_3289): N-acetylgalactosamine-specific enzyme IIC component of PTS [K10985]
- agaD (ECIAI1_3290): N-acetylgalactosamine-specific enzyme IID component of PTS [K10986]
- ECIAI1_3067: putative phosphotransferase system enzyme IIA [K17464; EC 2.7.1.203]
- ECIAI1_3066: putative PTS system protein [K17465; EC 2.7.1.203]
- ECIAI1_3065: Putative phosphotransferase system enzyme IIC [K17466]
- ECIAI1_3064: Mannose permease IID component [K17467]
- srlB (ECIAI1_2796): glucitol/sorbitol-specific enzyme IIA component of PTS [K02781; EC 2.7.1.198]
- srlE (ECIAI1_2795): glucitol/sorbitol-specific enzyme IIB component of PTS [K02782; EC 2.7.1.198]
- srlA (ECIAI1_2794): glucitol/sorbitol-specific enzyme IIC component of PTS [K02783]
- gatA (ECIAI1_2168): galactitol-specific enzyme IIA component of PTS [K02773; EC 2.7.1.200]
- gatB (ECIAI1_2167): galactitol-specific enzyme IIB component of PTS [K02774; EC 2.7.1.200]
- gatC (ECIAI1_2166): galactitol-specific enzyme IIC component of PTS [K02775]
- ulaC (ECIAI1_4428): L-ascorbate-specific enzyme IIA component of PTS [K02821; EC 2.7.1.194]
- ulaB (ECIAI1_4427): L-ascorbate-specific enzyme IIB component of PTS [K02822; EC 2.7.1.194]
- ulaA (ECIAI1_4426): L-ascorbate-specific enzyme IIC component of PTS [K03475]
- fruB (ECIAI1_2249): fused fructose-specific PTS enzymes: IIA component; HPr component [K11183; EC 2.7.1.202]
- fruA (ECIAI1_2247): fused fructose-specific PTS enzymes: IIBcomponent; IIC components [K02770; EC 2.7.1.202]
- fruK (ECIAI1_2248): fructose-1-phosphate kinase [K00882; EC 2.7.1.56]
- ptsP (ECIAI1_2937): fused PTS enzyme: PEP-protein phosphotransferase (enzyme I); GAF domain containing protein [K08484; EC 2.7.3.9]
- npr (ECIAI1_3354): phosphohistidinoprotein-hexose phosphotransferase component of N-regulated PTS system (Npr) [K08485]
- ptsN (ECIAI1_3352): sugar-specific enzyme IIA component of PTS [K02806; EC 2.7.1.-]
